KBase model GCF_001187845.1: Purine metabolism
Organism: Octadecabacter temperatus
62 reactions and 50 genes.
The model file names no subsystems; reactions are grouped by the subsystem or pathway that their identifiers have in BiGG, VMH, KEGG or MetaCyc, so a group may be only a fragment of its pathway.

reaction | equation | compartment | EC | gene rule | PMID
guanosine-3',5'-bis(diphosphate) 3'-diphosphohydrolase | H2O + Guanosine 3',5'-bis(diphosphate) => PPi + GDP | cytosol | 3.1.7.2 | OSB_RS01020 | -
(S)-ureidoglycolate amidohydrolase (decarboxylating) | H2O + 2 H+ + Ureidoglycolate => CO2 + 2 NH3 + Glyoxalate | cytosol | 3.5.1.116, 3.5.3.19 | OSB_RS02015 | -
ATP:AMP phosphotransferase | ATP + AMP + H+ <=> 2 ADP | cytosol | 2.7.4.3 | OSB_RS01485 | -
AMP phosphoribohydrolase | H2O + AMP <=> ribose-5-phosphate + Adenine | cytosol | 3.2.2.4 | OSB_RS15290 | -
Adenine aminohydrolase | H2O + H+ + Adenine => NH3 + HYXN | cytosol | 3.5.4.2 | OSB_RS10290 | -
IMP:diphosphate phospho-D-ribosyltransferase | PRPP + HYXN => PPi + H+ + IMP | cytosol | 2.4.2.8 | OSB_RS06985 | -
IMP:L-aspartate ligase (GDP-forming) | GTP + L-Aspartate + IMP => Phosphate + GDP + 2 H+ + Adenylosuccinate | cytosol | 6.3.4.4 | OSB_RS05075 | -
N6-(1,2-dicarboxyethyl)AMP AMP-lyase (fumarate-forming) | Adenylosuccinate <=> AMP + Fumarate | cytosol | 4.3.2.2 | OSB_RS09770 | -
1-(5'-Phosphoribosyl)-5-amino-4-(N-succinocarboxamide)-imidazole AMP-lyase | SAICAR <=> H+ + Fumarate + AICAR | cytosol | 4.3.2.2 | OSB_RS09770 | -
10-Formyltetrahydrofolate:5'-phosphoribosyl-5-amino-4-imidazolecarboxamide formyltransferase | 10-Formyltetrahydrofolate + AICAR <=> Tetrahydrofolate + FAICAR | cytosol | 2.1.2.3 | OSB_RS14765 | -
10-Formyltetrahydrofolate:5'-phosphoribosylglycinamide formyltransferase | 10-Formyltetrahydrofolate + GAR <=> H+ + Tetrahydrofolate + N-Formyl-GAR | cytosol | 2.1.2.2 | OSB_RS08780 | -
5'-Phosphoribosylformylglycinamide:L-glutamine amido-ligase (ADP-forming) | H2O + ATP + L-Glutamine + N-Formyl-GAR => ADP + Phosphate + L-Glutamate + H+ + 5'-Phosphoribosylformylglycinamidine | cytosol | 6.3.5.3 | OSB_RS08715 and OSB_RS08270 and OSB_RS08720 | -
2-(Formamido)-N1-(5-phosphoribosyl)acetamidine cyclo-ligase (ADP-forming) | ATP + 5'-Phosphoribosylformylglycinamidine <=> ADP + Phosphate + H+ + AIR | cytosol | 6.3.3.1 | OSB_RS08785 | -
IMP 1,2-hydrolase (decyclizing) | H2O + IMP <=> FAICAR | cytosol | 2.1.2.3, 3.5.4.10 | OSB_RS14765 | -
Inosine 5'-monophosphate phosphohydrolase | H2O + IMP => Phosphate + Inosine | cytosol | 3.1.3.5, 3.1.3.99 | OSB_RS11145 | -
inosine:phosphate alpha-D-ribosyltransferase | Phosphate + Inosine <=> HYXN + Ribose 1-phosphate | cytosol | 2.4.2.1, 2.4.2.15 | OSB_RS02385 and OSB_RS02440 | -
hypoxanthine:NAD+ oxidoreductase | H2O + NAD + HYXN <=> NADH + H+ + XAN | cytosol | 1.17.1.4 | (OSB_RS02685 and OSB_RS02920) or (OSB_RS02925 and OSB_RS02690) or (OSB_RS02690 and OSB_RS02920) | -
xanthine:NAD+ oxidoreductase | H2O + NAD + XAN => NADH + H+ + Urate | cytosol | 1.1.1.204, 1.17.1.4 | OSB_RS02925 and OSB_RS02690 and OSB_RS02685 and OSB_RS02920 | -
Urate:oxygen oxidoreductase | H2O + O2 + Urate <=> H2O2 + 5-Hydroxyisourate | cytosol | 1.7.3.3 | OSB_RS02010 | -
Xanthosine ribohydrolase | H2O + Xanthosine <=> D-Ribose + XAN | cytosol | 3.2.2.1, 3.2.2.8 | OSB_RS09465 | -
Adenosine ribohydrolase | H2O + Adenosine <=> D-Ribose + Adenine | cytosol | 3.2.2.1, 3.2.2.7, 3.2.2.8 | OSB_RS09465 | -
Inosine ribohydrolase | H2O + Inosine <=> D-Ribose + HYXN | cytosol | 3.2.2.1, 3.2.2.2, 3.2.2.8 | OSB_RS09465 | -
Guanosine ribohydrolase | H2O + Guanosine <=> D-Ribose + Guanine | cytosol | 3.2.2.1, 3.2.2.8 | OSB_RS09465 | -
guanosine:phosphate alpha-D-ribosyltransferase | Phosphate + Guanosine <=> Guanine + Ribose 1-phosphate | cytosol | 2.4.2.1, 2.4.2.15 | OSB_RS02385 and OSB_RS02440 | -
GMP:diphosphate 5-phospho-alpha-D-ribosyltransferase | PRPP + Guanine => PPi + H+ + GMP | cytosol | 2.4.2.22, 2.4.2.7, 2.4.2.8 | OSB_RS06985 or OSB_RS08110 | -
Guanosine 5'-monophosphate phosphohydrolase | H2O + GMP => Phosphate + Guanosine | cytosol | 3.1.3.5 | OSB_RS11145 | -
ATP:GMP phosphotransferase | ATP + H+ + GMP <=> ADP + GDP | cytosol | 2.7.4.8 | OSB_RS07105 and OSB_RS12350 | -
Deoxyguanosine:orthophosphate ribosyltransferase | Phosphate + Deoxyguanosine <=> Guanine + deoxyribose-1-phosphate | cytosol | 2.4.2.1, 2.4.2.4 | OSB_RS02385 and OSB_RS02440 | -
Guanine aminohydrolase | H2O + H+ + Guanine => NH3 + XAN | cytosol | 3.5.4.3 | OSB_RS04435 and OSB_RS04445 | -
XMP:pyrophosphate phosphoribosyltransferase | PRPP + XAN => PPi + H+ + XMP | cytosol | 2.4.2.22, 2.4.2.8 | OSB_RS06985 or OSB_RS08110 | -
Xanthosine-5'-phosphate:L-glutamine amido-ligase (AMP-forming) | H2O + ATP + L-Glutamine + XMP => PPi + AMP + L-Glutamate + 3 H+ + GMP | cytosol | 6.3.5.2 | OSB_RS06945 | -
Xanthosine 5'-phosphate phosphohydrolase | H2O + XMP => Phosphate + Xanthosine | cytosol | 3.1.3.5 | OSB_RS11145 | -
Xanthosine:orthophosphate ribosyltransferase | Phosphate + Xanthosine <=> XAN + Ribose 1-phosphate | cytosol | 2.4.2.-, 2.4.2.1 | OSB_RS02385 and OSB_RS02440 | -
Adenosine:phosphate alpha-D-ribosyltransferase | Phosphate + Adenosine <=> Adenine + Ribose 1-phosphate | cytosol | 2.4.2.1 | OSB_RS02385 and OSB_RS02440 | -
AMP:diphosphate phospho-D-ribosyltransferase | PRPP + Adenine => PPi + AMP + H+ | cytosol | 2.4.2.7, 2.4.2.8 | OSB_RS03780 | -
Deoxyadenosine:orthophosphate ribosyltransferase | Phosphate + Deoxyadenosine <=> Adenine + deoxyribose-1-phosphate | cytosol | 2.4.2.1 | OSB_RS02385 and OSB_RS02440 | -
Deoxyinosine:orthophosphate ribosyltransferase | Phosphate + Deoxyinosine <=> HYXN + deoxyribose-1-phosphate | cytosol | 2.4.2.1, 2.4.2.4 | OSB_RS02385 and OSB_RS02440 | -
IMP:NAD+ oxidoreductase | H2O + NAD + IMP <=> NADH + H+ + XMP | cytosol | 1.1.1.205 | OSB_RS07885 and OSB_RS08340 | -
1-(5-Phospho-D-ribosyl)-5-amino-4-imidazolecarboxylate carboxy-lyase | H+ + 5'-Phosphoribosyl-4-carboxy-5-aminoimidazole => CO2 + AIR | cytosol | 4.1.1.21 | (OSB_RS03305 and OSB_RS03300) or OSB_RS03300 or OSB_RS03305 | -
2'-Deoxyguanosine 5'-monophosphate phosphohydrolase | H2O + dGMP => Phosphate + Deoxyguanosine | cytosol | 3.1.3.5 | OSB_RS11145 | -
dGTP triphosphohydrolase | H2O + dGTP <=> Deoxyguanosine + Triphosphate | cytosol | 3.1.5.1 | OSB_RS09240 | -
rxn04457 | 5-Hydroxy-2-oxo-4-ureido-2,5-dihydro-1H-imidazole-5-carboxylate => CO2 + (R)-Allantoin | cytosol | - | - | -
5-phosphoribosylamine:diphosphate phospho-alpha-D-ribosyltransferase (glutamate-amidating) | H2O + L-Glutamine + PRPP => PPi + L-Glutamate + H+ + 5-Phosphoribosylamine | cytosol | 2.4.2.14 | OSB_RS10000 | -
5-Phospho-D-ribosylamine:glycine ligase (ADP-forming) | ATP + Glycine + 5-Phosphoribosylamine => ADP + Phosphate + H+ + GAR | cytosol | 6.3.4.13 | OSB_RS04670 | -
ATP:GDP phosphotransferase | ATP + GDP <=> ADP + GTP | cytosol | 2.7.4.6 | OSB_RS09025 | -
Adenosine 5'-monophosphate phosphohydrolase | H2O + AMP => Phosphate + Adenosine | cytosol | 3.1.3.5 | OSB_RS11145 | -
Adenosine aminohydrolase | H2O + H+ + Adenosine => NH3 + Inosine | cytosol | 3.5.4.4 | OSB_RS11300 | -
ATP:(d)GMP phosphotransferase | ATP + H+ + dGMP <=> ADP + dGDP | cytosol | 2.7.4.12, 2.7.4.8 | OSB_RS07105 and OSB_RS12350 | -
ATP:dGDP phosphotransferase | ATP + dGDP <=> ADP + dGTP | cytosol | 2.7.4.6 | OSB_RS09025 | -
1-(5-Phosphoribosyl)-5-amino-4-carboxyimidazole:L-aspartate ligase (ADP-forming) | ATP + L-Aspartate + 5'-Phosphoribosyl-4-carboxy-5-aminoimidazole => ADP + Phosphate + H+ + SAICAR | cytosol | 6.3.2.6 | OSB_RS08725 | -
ATP:IDP phosphotransferase | ATP + IDP <=> ADP + ITP | cytosol | 2.7.4.6 | OSB_RS09025 | -
ADPribose ribophosphohydrolase | H2O + ADPribose => AMP + 2 H+ + ribose-5-phosphate | cytosol | 3.6.1.-, 3.6.1.13, 3.6.1.21 | OSB_RS06380 | -
ATP:GTP 3'-diphosphotransferase | ATP + GTP <=> AMP + 2 H+ + Guanosine 5'-triphosphate,3'-diphosphate | cytosol | 2.7.6.5 | OSB_RS01020 | -
ATP diphosphate-lyase (cyclizing; 3',5'-cyclic-AMP-forming) | ATP => PPi + H+ + cAMP | cytosol | 4.6.1.1 | OSB_RS11910 or OSB_RS11910 | -
Urea amidohydrolase | H2O + 2 H+ + Urea => CO2 + 2 NH3 | cytosol | 3.5.1.5 | (OSB_RS01845 and OSB_RS01855 and OSB_RS01850) or (OSB_RS01825 and OSB_RS01835 and OSB_RS01860 and OSB_RS01830) | -
ATP:dAMP phosphotransferase | ATP + H+ + dAMP <=> ADP + dADP | cytosol | 2.7.4.11, 2.7.4.3 | OSB_RS01485 | -
ATP:dADP phosphotransferase | ATP + dADP <=> ADP + dATP | cytosol | 2.7.4.6 | OSB_RS09025 | -
2'-Deoxyadenosine 5'-monophosphate phosphohydrolase | H2O + dAMP => Phosphate + Deoxyadenosine | cytosol | 3.1.3.5 | OSB_RS11145 | -
Deoxyadenosine aminohydrolase | H2O + H+ + Deoxyadenosine => NH3 + Deoxyinosine | cytosol | 3.5.4.4 | OSB_RS11300 | -
ATP:sulfate adenylyltransferase | ATP + Sulfate => PPi + APS | cytosol | 2.7.7.4 | - | -
ATP:adenylylsulfate 3'-phosphotransferase | ATP + APS <=> ADP + 3-phosphoadenylylsulfate + H+ | cytosol | 2.7.1.25 | OSB_RS03330 | -
2'-Deoxyadenosine 5'-triphosphate:oxydized-thioredoxin 2'-oxidoreductase | ATP + trdrd => H2O + dATP + trdox | cytosol | 1.17.4.2 | - | -